Reactions with no subsystem in Candidatus Arthromitus sp. SFB-mouse-Yit
Subsystem of Path2Models BMID000000142189, a genome-scale metabolic model of Candidatus Arthromitus sp. SFB-mouse-Yit. It holds 7 reactions and 10 genes.

1. methanol:hydrogen-peroxide oxidoreductase (MNXR4427_i), EC 1.11.1.21, 1.11.1.6, 1.11.1.7
   2 H2O + formaldehyde <-> methanol + hydrogen peroxide  (intracellular)
   Genes: MOUSESFB_1085

2. R07464 (MNXR17318_i)
   4-methyl-5-(2-phosphonatooxyethyl)thiazole(2-) <-> C15815 + 1-deoxy-D-xylulose 5-phosphate(2-) + L-tyrosine zwitterion  (intracellular)
   Genes: MOUSESFB_0854

3. 2-Oxoglutarate dehydrogenase complex (MNXR595_i), EC 1.2.1.52, 1.2.4.2, 1.8.1.4, 2.3.1.61
   CoA + 2-oxoglutarate + NAD(+) <-> NADH(2-) + CO(2) + succinyl-CoA(5-)  (intracellular)
   Genes: MOUSESFB_1258 or MOUSESFB_1259 or MOUSESFB_1260 or MOUSESFB_1261

4. 2-oxoglutarate:[dihydrolipoyllysine-residue succinyltransferase]-lipoyllysine 2-oxidoreductase (decarboxylating, acceptor-succinylating) (MNXR48458_i), EC 1.2.4.2
   2 H(+) + 2-oxoglutarate + Enzyme N6-(lipoyl)lysine <-> CO(2) + [Dihydrolipoyllysine-residue succinyltransferase] S-succinyldihydrolipoyllysine  (intracellular)
   Genes: MOUSESFB_1258 or MOUSESFB_1259 or MOUSESFB_1260 or MOUSESFB_1261

5. BIOMASS_REACTION
   glycine + L-tyrosine zwitterion + L-aspartate(1-) + L-lysinium(1+) + L-threonine zwitterion + L-isoleucine zwitterion + L-leucine zwitterion + L-valine zwitterion + L-argininium(1+) + L-asparagine zwitterion + glutamate(1-) + L-glutamine zwitterion + L-proline + L-histidine zwitterion + L-alanine zwitterion + L-serine + L-cysteine zwitterion + L-methionine zwitterion + L-phenylalanine + L-tryptophan zwitterion + AMP + GMP(3-) + CMP + UMP(2-) + dAMP + dGMP(2-) + dCMP(2-) + dTMP + glycogen + ATP -> ADP + phosphate + biomass  (biomass)

6. biotin-carboxyl-carrier-protein:carbon-dioxide ligase (ADP-forming) (MNXR48675_i), EC 6.3.4.14
   ATP + bicarbonate + Holo-[carboxylase] <-> Carboxybiotin-carboxyl-carrier protein + ADP + phosphate  (intracellular)
   Genes: MOUSESFB_0789 or MOUSESFB_0787 or MOUSESFB_0788 or MOUSESFB_0791

7. Acetyl-CoA:carbon-dioxide ligase (ADP-forming) (MNXR48676_i), EC 6.4.1.2
   acetyl-CoA(4-) + Carboxybiotin-carboxyl-carrier protein <-> malonyl-CoA(5-) + Holo-[carboxylase]  (intracellular)
   Genes: MOUSESFB_0787 or MOUSESFB_0788 or MOUSESFB_0789 or MOUSESFB_0791